A KEGG organism pathway
Organism: Sphingobium sp. YBL2 (Prokaryotes > Bacteria > Alphaproteobacteria > Sphingobium)
The steps and any description are KEGG's general ones. This genome's genes are matched to them by orthology.
Only part of this genome's gene assignments is listed here.

[Reaction sequence 1]
1. UDP-glucose => UDP-glucuronate. UDP-glucose + H2O + 2 NAD+ <=> UDP-glucuronate + 2 NADH + 2 H+ (R00286, EC 1.1.1.22). Catalysed by UDPglucose 6-dehydrogenase: TZ53_16400, TZ53_19600.
2. UDP-glucuronate <=> UDP-D-galacturonate (R01385, EC 5.1.3.6). Catalysed by UDP-glucuronate 4-epimerase: TZ53_11675.

[Further reactions]
* L-Gulonate <=> L-Gulono-1,4-lactone. L-Gulono-1,4-lactone + H2O <=> L-Gulonate (R02933, EC 3.1.1.17). Catalysed by gluconolactonase: TZ53_07570, TZ53_09745, TZ53_17070, TZ53_18020.
* D-Glucuronolactone <=> D-Glucarate. D-Glucuronolactone + NAD+ + 2 H2O <=> D-Glucarate + NADH + H+ (R02957, EC 1.2.1.3). Catalysed by aldehyde dehydrogenase (NAD+): TZ53_01910, TZ53_05665, TZ53_11105, TZ53_18010, TZ53_19615.
* 2,5-Dioxopentanoate <=> 2-Oxoglutarate. 2,5-Dioxopentanoate + NADP+ + H2O <=> 2-Oxoglutarate + NADPH + H+ (R00264, EC 1.2.1.26, 1.2.1.3). Catalysed by aldehyde dehydrogenase (NAD+): TZ53_01910, TZ53_05665, TZ53_11105, TZ53_18010, TZ53_19615; 2,5-dioxopentanoate dehydrogenase: TZ53_11230.
* 5-Dehydro-4-deoxy-D-glucarate <=> 2-Hydroxy-3-oxopropanoate + Pyruvate. 5-Dehydro-4-deoxy-D-glucarate <=> Pyruvate + 2-Hydroxy-3-oxopropanoate (R02754, EC 4.1.2.20). Catalysed by 2-dehydro-3-deoxyglucarate aldolase: TZ53_05075.
* 2-Hydroxy-3-oxopropanoate + Pyruvate <=> 2-Dehydro-3-deoxy-D-glucarate (R03277, EC 4.1.2.20). Catalysed by 2-dehydro-3-deoxyglucarate aldolase: TZ53_05075.
* L-Arabinose <=> L-Arabinono-1,4-lactone. L-Arabinose + NAD+ <=> L-Arabinono-1,4-lactone + NADH + H+ (R01757, EC 1.1.1.376). Catalysed by L-arabinose 1-dehydrogenase: TZ53_07825.
* L-Arabinose <=> L-Arabinono-1,4-lactone. L-Arabinose + NADP+ <=> L-Arabinono-1,4-lactone + NADPH + H+ (R10787, EC 1.1.1.376). Catalysed by L-arabinose 1-dehydrogenase: TZ53_07825.

The pathway described above: Ascorbate and aldarate metabolism - Sphingobium sp. YBL2
KEGG pathway syb00053
Class: Metabolism > Carbohydrate metabolism

[Modules complete in this genome]
* UDP-GlcA/GalA biosynthesis, UDP-Glc => UDP-GlcA => UDP-GalA (M00999)
